One subsystem of Arnold2014_WT_Cntl_Loopless_100140 (HAHerrmann/FluxSamplingCol0Fum2), a genome-scale metabolic model of Arabidopsis thaliana: 3 reactions and 10 genes.

reaction | equation | compartment | EC | gene rule | PMID
Suc synthase | Sucrose + Uridine diphosphate ⇌ Fructose + UDP-Glucose | cytosol | 2.4.1.13 | 4*(SUS1 or SUS2 or SUS4) | -
Fructokinase | Adenosine triphosphate + Fructose → Adenosine diphosphate + Fructose 6-phosphate + H+, proton | cytosol | 2.7.1.4 | FLN1 or HXK2 or AT2G31390 or AT3G59480 | -
Fructofuranosidase | Sucrose + H2O, water → Glucose + Fructose | cytosol | 3.2.1.26 | CINV1 or CINV2 | - Closed in the default model.

Subsystem: sucrose degradation